698959.3 (emmamglass/bacterialvaginosis_interactions): Glyoxylate and dicarboxylate metabolism
Organism: Gardnerella pickettii 00703C2mash
3 reactions and 5 genes.
The model file names no subsystems; reactions are grouped by the subsystem or pathway that their identifiers have in BiGG, VMH, KEGG or MetaCyc, so a group may be only a fragment of its pathway.
The model names genes by KEGG entries, such as hae:halTADL_3051. These are probably homologs, not this organism's own genes.

reaction | equation | compartment | EC | gene rule | PMID
Formyltetrahydrofolate Hydrolase | H2O + 10-Formyltetrahydrofolate ⇌ Formate + H+ + Tetrahydrofolate | cytosol | 3.5.1.10 | hae:halTADL_3051 | -
1,2-Ethanediol:Nad+ Oxidoreductase | 1,2-Ethanediol + NAD ⇌ Glycolaldehyde + NADH + H+ | cytosol | 1.1.1.77 | gvh:HMPREF9231_0868 | -
Phosphoglycolate Phosphatase, Glyoxysomal | 2-Phosphoglycolate + H2O → Glycolate + Phosphate | cytosol | 3.1.3.18 | cgy:CGLY_10085 or acac:EYQ97_09225 or gvh:HMPREF9231_0751 | -

Genes: hae:halTADL_3051, gvh:HMPREF9231_0868, cgy:CGLY_10085, acac:EYQ97_09225, gvh:HMPREF9231_0751